RA9 (SystemsBioinformatics/pub-data): Entner-Doudoroff pathway III (semi-phosphorylative)
Organism: Pseudomonas putida KT2440
4 reactions and 5 genes.

1. 2,3-bisphosphoglycerate-independent phosphoglycerate mutase;cofactor-independent phosphoglycerate mutase;2,3-bisphosphoglycerate-dependent phosphoglycerate mutase (3PGAREARR-RXN), EC 5.4.2.12
   2-phospho-D-glycerate <-> 3-phospho-D-glycerate  (system)
   Genes: PP_5056

2. enolase;phosphoglycerate enolase;phosphopyruvate hydratase (2PGADEHYDRAT-RXN), EC 4.2.1.11
   2-phospho-D-glycerate <-> phosphoenolpyruvate + H2O  (system)
   Genes: PP_1612

3. pyruvate kinase (PEPDEPHOS-RXN), EC 2.7.1.40
   ADP + phosphoenolpyruvate + H+ -> ATP + pyruvate  (system)
   Genes: PP_1362 or PP_4301

4. 2-dehydro-3-deoxy-phosphogluconate aldolase;2-dehydro-3-deoxy-D-gluconate-6-phosphate D-glyceraldehyde-3-phosphate-lyase (pyruvate-forming);2-dehydro-3-deoxy-D-gluconate-6-phosphate aldolase;2-keto-3-deoxygluconate 6-phosphate aldolase (KDPGALDOL-RXN), EC 4.1.2.55, 4.1.2.14
   2-dehydro-3-deoxy-D-gluconate 6-phosphate -> D-glyceraldehyde 3-phosphate + pyruvate  (system)
   Genes: PP_1024